One subsystem of Roseibacterium-elongatum (paromita98/RECONSTRUCTION-OF-GENOME-SCALE-METABOLIC-MODEL), a genome-scale metabolic model of Roseicyclus elongatus: 3 reactions and 6 genes.

1. 3-oxoadipate:NAD+ oxidoreductase, EC 1.3.1.32
   H+ + NADH + Maleylacetate -> NAD + 3-Oxoadipate  (cytosol)
   Genes: NZ_CP004372_1_1262262_1260847 or NZ_CP004372_1_1632638_1631514 or NZ_CP004372_1_2198498_2197077 or NZ_CP004372_1_3537424_3536006 or NZ_CP004372_1_561563_560139 or NZ_CP004372_1_776110_774680

2. 3-oxoadipate:NADP+ oxidoreductase, EC 1.3.1.32
   H+ + NADPH + Maleylacetate -> NADP + 3-Oxoadipate  (cytosol)
   Genes: NZ_CP004372_1_1262262_1260847 or NZ_CP004372_1_1632638_1631514 or NZ_CP004372_1_2198498_2197077 or NZ_CP004372_1_3537424_3536006 or NZ_CP004372_1_561563_560139 or NZ_CP004372_1_776110_774680

3. maleylacetate reductase, EC 1.3.1.32
   H+ + NADH + 5-Methylmaleylacetate -> NAD + 2-Methyl-3-oxoadipate  (cytosol)
   Genes: NZ_CP004372_1_1262262_1260847 or NZ_CP004372_1_1632638_1631514 or NZ_CP004372_1_2198498_2197077 or NZ_CP004372_1_3537424_3536006 or NZ_CP004372_1_561563_560139 or NZ_CP004372_1_776110_774680

Genes: NZ_CP004372_1_1262262_1260847, NZ_CP004372_1_1632638_1631514, NZ_CP004372_1_2198498_2197077, NZ_CP004372_1_3537424_3536006, NZ_CP004372_1_561563_560139, NZ_CP004372_1_776110_774680

Subsystem: 4-chlorocatechol degradation